12842 (SBRG/Pseudomonas_putida_GEMs): Porphyrin and chlorophyll metabolism
Organism: an organism or community that the file does not name
7 reactions and 9 genes.
The model file names no subsystems; reactions are grouped by the subsystem or pathway that their identifiers have in BiGG, VMH, KEGG or MetaCyc, so a group may be only a fragment of its pathway.

1. cob I yrinic acid a c diamide adenosyltransferase (CYRDAAT), EC 2.5.1.17
   ATP + Cob(I)yrinate a,c diamide + H+ -> Adenosyl cobyrinate diamide + Inorganic triphosphate  (cytosol)
   Genes: PP_1672

2. precorrin 3B C17 methyltransferase (PC17M), EC 2.1.1.131
   S-Adenosyl-L-methionine + Precorrin 3B -> S-Adenosyl-L-homocysteine + 3 H+ + Precorrin 4  (cytosol)
   Genes: PP_4826 or 12633_04948

3. precorrin 4 C11 methyltransferase (PC11M), EC 2.1.1.133
   S-Adenosyl-L-methionine + Precorrin 4 -> S-Adenosyl-L-homocysteine + H+ + Precorrin 5  (cytosol)
   Genes: PP_3410 or 12633_02540

4. precorrin 2 C20 methyltransferase (PC20M), EC 2.1.1.130
   S-Adenosyl-L-methionine + Dihydrosirohydrochlorin -> S-Adenosyl-L-homocysteine + H+ + Precorrin 3 A  (cytosol)
   Genes: PP_4827

5. precorrin 6A reductase (PC6AR), EC 1.3.1.54
   H+ + Nicotinamide adenine dinucleotide phosphate - reduced + Precorrin 6A -> Nicotinamide adenine dinucleotide phosphate + Precorrin 6B  (cytosol)
   Genes: PP_4832

6. precorrin 6Y C5 15 methyltransferase decarboxylating (PC6YM), EC 2.1.1.132
   2 S-Adenosyl-L-methionine + Precorrin 6B -> 2 S-Adenosyl-L-homocysteine + CO2 + 2 H+ + Precorrin 8  (cytosol)
   Genes: PP_4830

7. Uroporphyrinogen methyltransferase (UPP3MT_1), EC 2.1.1.107
   2 S-Adenosyl-L-methionine + Uroporphyrinogen III -> 2 S-Adenosyl-L-homocysteine + Dihydrosirohydrochlorin + 2 H+  (chloroplast)
   Genes: 12633_01596

Genes: PP_1672, PP_3410, 12633_02540, PP_4826, 12633_04948, PP_4827, PP_4832, PP_4830, 12633_01596